A KEGG organism pathway
Organism: Janthinobacterium sp. 1_2014MBL_MicDiv (Prokaryotes > Bacteria > Betaproteobacteria > Janthinobacterium) (part 1 of 3)
Genes are placed on KEGG's reference pathway by orthology. The organism may not use every step.

[Reaction sequence 1]
Step 1: Pyruvate <=> (S)-2-Acetolactate. (S)-2-Acetolactate + CO2 <=> 2 Pyruvate (R00226, EC 2.2.1.6). Catalysed by acetolactate synthase I/II/III large subunit: YQ44_07035, YQ44_22575, YQ44_23935; acetolactate synthase I/III small subunit: YQ44_07040.
Step 2: (S)-2-Acetolactate <=> 3-Hydroxy-3-methyl-2-oxobutanoic acid (R05071, EC 1.1.1.86). Catalysed by ketol-acid reductoisomerase: YQ44_07045.
Step 3: 3-Hydroxy-3-methyl-2-oxobutanoic acid <=> (R)-2,3-Dihydroxy-3-methylbutanoate. (R)-2,3-Dihydroxy-3-methylbutanoate + NADP+ <=> 3-Hydroxy-3-methyl-2-oxobutanoic acid + NADPH + H+ (R04440, EC 1.1.1.86). Catalysed by ketol-acid reductoisomerase: YQ44_07045.
Alternative to steps 2-3: (S)-2-Acetolactate => (R)-2,3-Dihydroxy-3-methylbutanoate. (R)-2,3-Dihydroxy-3-methylbutanoate + NADP+ <=> (S)-2-Acetolactate + NADPH + H+ (R04439, EC 1.1.1.86). Catalysed by ketol-acid reductoisomerase: YQ44_07045.
Step 4: (R)-2,3-Dihydroxy-3-methylbutanoate <=> 3-Methyl-2-oxobutanoic acid. (R)-2,3-Dihydroxy-3-methylbutanoate <=> 3-Methyl-2-oxobutanoic acid + H2O (R04441, EC 4.2.1.9). Catalysed by dihydroxy-acid dehydratase: YQ44_03930.
Step 5: 3-Methyl-2-oxobutanoic acid <=> L-Valine. L-Valine + 2-Oxoglutarate <=> 3-Methyl-2-oxobutanoic acid + L-Glutamate (R01214, EC 2.6.1.42). Catalysed by branched-chain amino acid aminotransferase: YQ44_15740.
Step 6: New starting compound: 2-Oxobutanoate <=> (S)-2-Aceto-2-hydroxybutanoate. Pyruvate + 2-Oxobutanoate <=> (S)-2-Aceto-2-hydroxybutanoate + CO2 (R08648, EC 2.2.1.6). Catalysed by acetolactate synthase I/II/III large subunit: YQ44_07035, YQ44_22575, YQ44_23935; acetolactate synthase I/III small subunit: YQ44_07040.
Step 7: (S)-2-Aceto-2-hydroxybutanoate <=> (R)-3-Hydroxy-3-methyl-2-oxopentanoate (R05069, EC 1.1.1.86). Catalysed by ketol-acid reductoisomerase: YQ44_07045.
Step 8: (R)-3-Hydroxy-3-methyl-2-oxopentanoate <=> (R)-2,3-Dihydroxy-3-methylpentanoate. (R)-2,3-Dihydroxy-3-methylpentanoate + NADP+ <=> (R)-3-Hydroxy-3-methyl-2-oxopentanoate + NADPH + H+ (R05068, EC 1.1.1.86). Catalysed by ketol-acid reductoisomerase: YQ44_07045.
Step 9: (R)-2,3-Dihydroxy-3-methylpentanoate <=> (S)-3-Methyl-2-oxopentanoic acid. (R)-2,3-Dihydroxy-3-methylpentanoate <=> (S)-3-Methyl-2-oxopentanoic acid + H2O (R05070, EC 4.2.1.9). Catalysed by dihydroxy-acid dehydratase: YQ44_03930.
Step 10: (S)-3-Methyl-2-oxopentanoic acid <=> L-Isoleucine. L-Isoleucine + 2-Oxoglutarate <=> (S)-3-Methyl-2-oxopentanoic acid + L-Glutamate (R02199, EC 2.6.1.42). Catalysed by branched-chain amino acid aminotransferase: YQ44_15740.

[Reaction sequence 2]
Step 1: L-Glutamate <=> L-Glutamyl-tRNA(Glu). tRNA(Glu) + L-Glutamate + ATP <=> L-Glutamyl-tRNA(Glu) + Diphosphate + AMP (R05578, EC 6.1.1.17). Catalysed by glutamyl-tRNA synthetase: YQ44_17405.
Step 2: L-Glutamyl-tRNA(Glu) <=> (S)-4-Amino-5-oxopentanoate. L-Glutamyl-tRNA(Glu) + NADPH + H+ <=> (S)-4-Amino-5-oxopentanoate + tRNA(Glu) + NADP+ (R04109, EC 1.2.1.70). Catalysed by glutamyl-tRNA reductase: YQ44_26035.
Step 3: (S)-4-Amino-5-oxopentanoate <=> 5-Aminolevulinate. 5-Aminolevulinate <=> (S)-4-Amino-5-oxopentanoate (R02272, EC 5.4.3.8). Catalysed by glutamate-1-semialdehyde 2,1-aminomutase: YQ44_02580, YQ44_03295.
Step 4: 5-Aminolevulinate <=> Porphobilinogen. 2 5-Aminolevulinate <=> Porphobilinogen + 2 H2O (R00036, EC 4.2.1.24). Catalysed by porphobilinogen synthase: YQ44_11020.
Step 5: Porphobilinogen <=> Hydroxymethylbilane. 4 Porphobilinogen + H2O <=> Hydroxymethylbilane + 4 Ammonia (R00084, EC 2.5.1.61). Catalysed by hydroxymethylbilane synthase: YQ44_18005.
Step 6: Hydroxymethylbilane <=> Uroporphyrinogen III. Hydroxymethylbilane <=> Uroporphyrinogen III + H2O (R03165, EC 4.2.1.75). Catalysed by uroporphyrinogen-III synthase: YQ44_18000.
Step 7: Uroporphyrinogen III <=> Coproporphyrinogen III. Uroporphyrinogen III <=> Coproporphyrinogen III + 4 CO2 (R03197, EC 4.1.1.37). Catalysed by uroporphyrinogen decarboxylase: YQ44_27525.
Step 8: Coproporphyrinogen III <=> Protoporphyrinogen IX. Coproporphyrinogen III + Oxygen <=> Protoporphyrinogen IX + 2 CO2 + 2 H2O (R03220, EC 1.3.3.3). Catalysed by coproporphyrinogen III oxidase: YQ44_03505. Alternatively: Coproporphyrinogen III + 2 S-Adenosyl-L-methionine <=> Protoporphyrinogen IX + 2 CO2 + 2 L-Methionine + 2 5'-Deoxyadenosine (R06895, EC 1.3.98.3). Catalysed by oxygen-independent coproporphyrinogen III oxidase: YQ44_13265, YQ44_26885.
Step 9: Protoporphyrinogen IX => Protoporphyrin. Protoporphyrinogen IX + 3 Acceptor <=> Protoporphyrin + 3 Reduced acceptor (R12605, EC 1.3.99.-). Catalysed by protoporphyrinogen IX oxidase: YQ44_00860.
Step 10: Protoporphyrin <=> Heme. Protoporphyrin + Fe2+ <=> Heme + 2 H+ (R00310, EC 4.98.1.1). Catalysed by protoporphyrin/coproporphyrin ferrochelatase: YQ44_01130.

[Reaction sequence 3]
Step 1: GTP <=> 2,5-Diamino-6-(5-phospho-D-ribosylamino)pyrimidin-4(3H)-one. GTP + 4 H2O <=> Formate + 2,5-Diamino-6-(5-phospho-D-ribosylamino)pyrimidin-4(3H)-one + 2 Orthophosphate (R00425, EC 3.5.4.25). Catalysed by GTP cyclohydrolase II: YQ44_07280; 3,4-dihydroxy 2-butanone 4-phosphate synthase / GTP cyclohydrolase II: YQ44_18885.
Step 2: 2,5-Diamino-6-(5-phospho-D-ribosylamino)pyrimidin-4(3H)-one <=> 5-Amino-6-(5'-phosphoribosylamino)uracil. 2,5-Diamino-6-(5-phospho-D-ribosylamino)pyrimidin-4(3H)-one + H2O <=> 5-Amino-6-(5'-phosphoribosylamino)uracil + Ammonia (R03459, EC 3.5.4.26). Catalysed by diaminohydroxyphosphoribosylaminopyrimidine deaminase / 5-amino-6-(5-phosphoribosylamino)uracil reductase: YQ44_18905.
Step 3: 5-Amino-6-(5'-phosphoribosylamino)uracil <=> 5-Amino-6-(5'-phospho-D-ribitylamino)uracil. 5-Amino-6-(5'-phospho-D-ribitylamino)uracil + NADP+ <=> 5-Amino-6-(5'-phosphoribosylamino)uracil + NADPH + H+ (R03458, EC 1.1.1.193). Catalysed by diaminohydroxyphosphoribosylaminopyrimidine deaminase / 5-amino-6-(5-phosphoribosylamino)uracil reductase: YQ44_18905.
Step 4: 5-Amino-6-(5'-phospho-D-ribitylamino)uracil <=> 5-Amino-6-(1-D-ribitylamino)uracil. 5-Amino-6-(5'-phospho-D-ribitylamino)uracil + H2O <=> 5-Amino-6-(1-D-ribitylamino)uracil + Orthophosphate (R07280, EC 3.1.3.104). Catalysed by FMN hydrolase / 5-amino-6-(5-phospho-D-ribitylamino)uracil phosphatase: YQ44_00785.
Step 5: New starting compound: D-Ribulose 5-phosphate <=> L-3,4-Dihydroxybutan-2-one 4-phosphate. D-Ribulose 5-phosphate <=> L-3,4-Dihydroxybutan-2-one 4-phosphate + Formate (R07281, EC 4.1.99.12). Catalysed by 3,4-dihydroxy 2-butanone 4-phosphate synthase: YQ44_07740; 3,4-dihydroxy 2-butanone 4-phosphate synthase / GTP cyclohydrolase II: YQ44_18885.
Step 6: 5-Amino-6-(1-D-ribitylamino)uracil + L-3,4-Dihydroxybutan-2-one 4-phosphate <=> 6,7-Dimethyl-8-(D-ribityl)lumazine. 5-Amino-6-(1-D-ribitylamino)uracil + L-3,4-Dihydroxybutan-2-one 4-phosphate <=> 6,7-Dimethyl-8-(D-ribityl)lumazine + 2 H2O + Orthophosphate (R04457, EC 2.5.1.78). Catalysed by 6,7-dimethyl-8-ribityllumazine synthase: YQ44_11090, YQ44_18880.
Step 7: 6,7-Dimethyl-8-(D-ribityl)lumazine <=> Riboflavin. 2 6,7-Dimethyl-8-(D-ribityl)lumazine <=> Riboflavin + 5-Amino-6-(1-D-ribitylamino)uracil (R00066, EC 2.5.1.9). Catalysed by riboflavin synthase: YQ44_18900.
Step 8: Riboflavin <=> FMN. ATP + Riboflavin <=> ADP + FMN (R00549, EC 2.7.1.26). Catalysed by riboflavin kinase / FMN adenylyltransferase: YQ44_04375.
Step 9: FMN <=> FAD. ATP + FMN <=> Diphosphate + FAD (R00161, EC 2.7.7.2). Catalysed by riboflavin kinase / FMN adenylyltransferase: YQ44_04375.

[Reaction sequence 4 (genes listed for only part of it)]
Step 1: 5-Phospho-alpha-D-ribose 1-diphosphate <=> 1-(5-Phospho-D-ribosyl)-ATP. 1-(5-Phospho-D-ribosyl)-ATP + Diphosphate <=> ATP + 5-Phospho-alpha-D-ribose 1-diphosphate (R01071, EC 2.4.2.17). Catalysed by ATP phosphoribosyltransferase: hisG (YQ44_27430); ATP phosphoribosyltransferase regulatory subunit: hisZ (YQ44_06605).
Step 2: 1-(5-Phospho-D-ribosyl)-ATP <=> Phosphoribosyl-AMP. 1-(5-Phospho-D-ribosyl)-ATP + H2O <=> Phosphoribosyl-AMP + Diphosphate (R04035, EC 3.6.1.31). Catalysed by phosphoribosyl-ATP pyrophosphohydrolase: YQ44_27475.
Step 3: Phosphoribosyl-AMP <=> 5-(5-Phospho-D-ribosylaminoformimino)-1-(5-phosphoribosyl)-imidazole-4-carboxamide. Phosphoribosyl-AMP + H2O <=> 5-(5-Phospho-D-ribosylaminoformimino)-1-(5-phosphoribosyl)-imidazole-4-carboxamide (R04037, EC 3.5.4.19). Catalysed by phosphoribosyl-AMP cyclohydrolase: YQ44_27470.
Step 4: 5-(5-Phospho-D-ribosylaminoformimino)-1-(5-phosphoribosyl)-imidazole-4-carboxamide <=> N-(5'-Phospho-D-1'-ribulosylformimino)-5-amino-1-(5''-phospho-D-ribosyl)-4-imidazolecarboxamide (R04640, EC 5.3.1.16). Catalysed by phosphoribosylformimino-5-aminoimidazole carboxamide ribotide isomerase: YQ44_27460.
Step 5: N-(5'-Phospho-D-1'-ribulosylformimino)-5-amino-1-(5''-phospho-D-ribosyl)-4-imidazolecarboxamide <=> D-erythro-1-(Imidazol-4-yl)glycerol 3-phosphate. N-(5'-Phospho-D-1'-ribulosylformimino)-5-amino-1-(5''-phospho-D-ribosyl)-4-imidazolecarboxamide + L-Glutamine <=> D-erythro-1-(Imidazol-4-yl)glycerol 3-phosphate + 1-(5'-Phosphoribosyl)-5-amino-4-imidazolecarboxamide + L-Glutamate (R04558, EC 4.3.2.10). Catalysed by imidazole glycerol-phosphate synthase subunit HisF: YQ44_03345, YQ44_27465; imidazole glycerol-phosphate synthase subunit HisH: YQ44_03350, hisH (YQ44_27455).
Step 6: D-erythro-1-(Imidazol-4-yl)glycerol 3-phosphate <=> 3-(Imidazol-4-yl)-2-oxopropyl phosphate. D-erythro-1-(Imidazol-4-yl)glycerol 3-phosphate <=> 3-(Imidazol-4-yl)-2-oxopropyl phosphate + H2O (R03457, EC 4.2.1.19). Catalysed by imidazoleglycerol-phosphate dehydratase: YQ44_27450.
Step 7: 3-(Imidazol-4-yl)-2-oxopropyl phosphate <=> L-Histidinol phosphate. L-Histidinol phosphate + 2-Oxoglutarate <=> 3-(Imidazol-4-yl)-2-oxopropyl phosphate + L-Glutamate (R03243, EC 2.6.1.9). Catalysed by histidinol-phosphate aminotransferase: YQ44_17890, YQ44_20275, YQ44_27445.
Step 8: L-Histidinol phosphate <=> L-Histidinol. Reaction R03013. No gene is listed for this step.
Step 9: L-Histidinol <=> L-Histidinal. L-Histidinol + NAD+ <=> L-Histidinal + NADH + H+ (R03012, EC 1.1.1.23). Catalysed by histidinol dehydrogenase: YQ44_27435.
Step 10: L-Histidinal <=> L-Histidine. L-Histidinal + H2O + NAD+ <=> L-Histidine + NADH + H+ (R01163, EC 1.1.1.23). Catalysed by histidinol dehydrogenase: YQ44_27435.

[Reaction sequence 5]
Step 1: Chorismate <=> 4-Hydroxybenzoate. 4-Hydroxybenzoate + Pyruvate <=> Chorismate (R01302, EC 4.1.3.40). Catalysed by chorismate lyase: YQ44_02510.
Step 2: 4-Hydroxybenzoate + all-trans-Polyprenyl diphosphate <=> 4-Hydroxy-3-polyprenylbenzoate. all-trans-Polyprenyl diphosphate + 4-Hydroxybenzoate <=> 4-Hydroxy-3-polyprenylbenzoate + Diphosphate (R05000, EC 2.5.1.39). Catalysed by 4-hydroxybenzoate polyprenyltransferase: YQ44_22870.
Step 3: 4-Hydroxy-3-polyprenylbenzoate <=> 2-Polyprenylphenol. 2-Polyprenylphenol + CO2 <=> 4-Hydroxy-3-polyprenylbenzoate (R04985, EC 4.1.1.98). Catalysed by 4-hydroxy-3-polyprenylbenzoate decarboxylase: YQ44_18865; flavin prenyltransferase: YQ44_27270.
Step 4: 2-Polyprenylphenol <=> 2-Polyprenyl-6-hydroxyphenol. 2-Polyprenylphenol + NADPH + H+ + Oxygen <=> 2-Polyprenyl-6-hydroxyphenol + NADP+ + H2O (R08768, EC 1.14.13.240). Catalysed by 2-polyprenylphenol 6-hydroxylase: YQ44_23770.
Step 5: 2-Polyprenyl-6-hydroxyphenol <=> 2-Polyprenyl-6-methoxyphenol. 2-Polyprenyl-6-hydroxyphenol + S-Adenosyl-L-methionine <=> 2-Polyprenyl-6-methoxyphenol + S-Adenosyl-L-homocysteine (R08769, EC 2.1.1.222). Catalysed by 2-polyprenyl-6-hydroxyphenyl methylase / 3-demethylubiquinone-9 3-methyltransferase: YQ44_20305.
Step 6: 2-Polyprenyl-6-methoxyphenol <=> 2-Methoxy-6-all-trans-polyprenyl-1,4-benzoquinol. 2-Polyprenyl-6-methoxyphenol + Oxygen <=> 2-Methoxy-6-all-trans-polyprenyl-1,4-benzoquinol + H2O (R12658, EC 1.14.13.-). Catalysed by 2-octaprenyl-6-methoxyphenol hydroxylase: YQ44_00665.
Step 7: 2-Methoxy-6-all-trans-polyprenyl-1,4-benzoquinol <=> 5-Methoxy-2-methyl-3-(all-trans-polyprenyl)benzene-1,4-diol. S-Adenosyl-L-methionine + 2-Methoxy-6-all-trans-polyprenyl-1,4-benzoquinol <=> S-Adenosyl-L-homocysteine + 5-Methoxy-2-methyl-3-(all-trans-polyprenyl)benzene-1,4-diol (R09737, EC 2.1.1.201). Catalysed by demethylmenaquinone methyltransferase / 2-methoxy-6-polyprenyl-1,4-benzoquinol methylase: YQ44_24460.
Step 8: 5-Methoxy-2-methyl-3-(all-trans-polyprenyl)benzene-1,4-diol <=> 3-Demethylubiquinol. 5-Methoxy-2-methyl-3-(all-trans-polyprenyl)benzene-1,4-diol + Reduced acceptor + Oxygen <=> 3-Demethylubiquinol + Acceptor + H2O (R12067, EC 1.14.99.60). Catalysed by 3-demethoxyubiquinol 3-hydroxylase: YQ44_23255.
Step 9: 3-Demethylubiquinol <=> Ubiquinol. S-Adenosyl-L-methionine + 3-Demethylubiquinol <=> S-Adenosyl-L-homocysteine + Ubiquinol (R12657, EC 2.1.1.64). Catalysed by 2-polyprenyl-6-hydroxyphenyl methylase / 3-demethylubiquinone-9 3-methyltransferase: YQ44_20305.

[Reaction sequence 6]
Step 1: Chorismate <=> 4-Hydroxybenzoate. Reaction R01302 (YQ44_02510), as in step 1 of reaction sequence 5.
Step 2: 4-Hydroxybenzoate + all-trans-Polyprenyl diphosphate <=> 4-Hydroxy-3-polyprenylbenzoate. Reaction R05000 (YQ44_22870), as in step 2 of reaction sequence 5.
Step 3: 4-Hydroxy-3-polyprenylbenzoate <=> 2-Polyprenylphenol. Reaction R04985 (YQ44_18865, YQ44_27270), as in step 3 of reaction sequence 5.
Step 4: 2-Polyprenylphenol <=> 2-Polyprenyl-6-hydroxyphenol. 2-Polyprenylphenol + Prephenate + Acceptor <=> 2-Polyprenyl-6-hydroxyphenol + Phenylpyruvate + CO2 + Reduced acceptor (R13439, EC 1.97.1.15). Catalysed by 2-(all-trans-polyprenyl)phenol 6-hydroxylase (prephenate) UbiU: YQ44_16595; 2-(all-trans-polyprenyl)phenol 6-hydroxylase (prephenate) UbiV: YQ44_16590.
Step 5: 2-Polyprenyl-6-hydroxyphenol <=> 2-Polyprenyl-6-methoxyphenol. Reaction R08769 (YQ44_20305), as in step 5 of reaction sequence 5.
Step 6: 2-Polyprenyl-6-methoxyphenol <=> 2-Methoxy-6-all-trans-polyprenyl-1,4-benzoquinol. 2-Polyprenyl-6-methoxyphenol + Prephenate + Acceptor <=> 2-Methoxy-6-all-trans-polyprenyl-1,4-benzoquinol + Phenylpyruvate + CO2 + Reduced acceptor (R13440, EC 1.97.1.15). Catalysed by 2-(all-trans-polyprenyl)phenol 6-hydroxylase (prephenate) UbiU: YQ44_16595; 2-(all-trans-polyprenyl)phenol 6-hydroxylase (prephenate) UbiV: YQ44_16590.
Step 7: 2-Methoxy-6-all-trans-polyprenyl-1,4-benzoquinol <=> 5-Methoxy-2-methyl-3-(all-trans-polyprenyl)benzene-1,4-diol. Reaction R09737 (YQ44_24460), as in step 7 of reaction sequence 5.
Step 8: 5-Methoxy-2-methyl-3-(all-trans-polyprenyl)benzene-1,4-diol <=> 3-Demethylubiquinol. 5-Methoxy-2-methyl-3-(all-trans-polyprenyl)benzene-1,4-diol + Prephenate + Acceptor <=> 3-Demethylubiquinol + Phenylpyruvate + CO2 + Reduced acceptor (R13441, EC 1.97.1.15). Catalysed by 2-(all-trans-polyprenyl)phenol 6-hydroxylase (prephenate) UbiU: YQ44_16595; 2-(all-trans-polyprenyl)phenol 6-hydroxylase (prephenate) UbiV: YQ44_16590.
Step 9: 3-Demethylubiquinol <=> Ubiquinol. Reaction R12657 (YQ44_20305), as in step 9 of reaction sequence 5.

[Reaction sequence 7]
Step 1: Phosphoenolpyruvate + D-Erythrose 4-phosphate <=> 2-Dehydro-3-deoxy-D-arabino-heptonate 7-phosphate. Phosphoenolpyruvate + D-Erythrose 4-phosphate + H2O <=> 2-Dehydro-3-deoxy-D-arabino-heptonate 7-phosphate + Orthophosphate (R01826, EC 2.5.1.54). Catalysed by 3-deoxy-7-phosphoheptulonate synthase: YQ44_03165, YQ44_21550.
Step 2: 2-Dehydro-3-deoxy-D-arabino-heptonate 7-phosphate <=> 3-Dehydroquinate. 2-Dehydro-3-deoxy-D-arabino-heptonate 7-phosphate <=> 3-Dehydroquinate + Orthophosphate (R03083, EC 4.2.3.4). Catalysed by shikimate kinase / 3-dehydroquinate synthase: YQ44_24725.
Step 3: 3-Dehydroquinate <=> 3-Dehydroshikimate. 3-Dehydroquinate <=> 3-Dehydroshikimate + H2O (R03084, EC 4.2.1.10). Catalysed by 3-dehydroquinate dehydratase II: YQ44_02485.
Step 4: 3-Dehydroshikimate <=> Shikimate. Shikimate + NADP+ <=> 3-Dehydroshikimate + NADPH + H+ (R02413, EC 1.1.1.25). Catalysed by shikimate dehydrogenase: aroE (YQ44_02525).
Step 5: Shikimate <=> Shikimate 3-phosphate. ATP + Shikimate <=> ADP + Shikimate 3-phosphate (R02412, EC 2.7.1.71). Catalysed by shikimate kinase / 3-dehydroquinate synthase: YQ44_24725.
Step 6: Shikimate 3-phosphate <=> 5-O-(1-Carboxyvinyl)-3-phosphoshikimate. Phosphoenolpyruvate + Shikimate 3-phosphate <=> Orthophosphate + 5-O-(1-Carboxyvinyl)-3-phosphoshikimate (R03460, EC 2.5.1.19). Catalysed by 3-phosphoshikimate 1-carboxyvinyltransferase: YQ44_20265.
Step 7: 5-O-(1-Carboxyvinyl)-3-phosphoshikimate <=> Chorismate. 5-O-(1-Carboxyvinyl)-3-phosphoshikimate <=> Chorismate + Orthophosphate (R01714, EC 4.2.3.5). Catalysed by chorismate synthase: YQ44_10375.

[Reaction sequence 8]
Step 1: Chorismate <=> Anthranilate. Chorismate + Ammonia <=> Anthranilate + Pyruvate + H2O (R00985, EC 4.1.3.27). Catalysed by anthranilate synthase component I: YQ44_23710; anthranilate synthase component II: YQ44_23715. Alternatively: Chorismate + L-Glutamine <=> Anthranilate + Pyruvate + L-Glutamate (R00986, EC 4.1.3.27). Catalysed by anthranilate synthase component I: YQ44_23710; anthranilate synthase component II: YQ44_23715.
Step 2: Anthranilate <=> N-(5-Phospho-D-ribosyl)anthranilate. N-(5-Phospho-D-ribosyl)anthranilate + Diphosphate <=> Anthranilate + 5-Phospho-alpha-D-ribose 1-diphosphate (R01073, EC 2.4.2.18). Catalysed by anthranilate phosphoribosyltransferase: trpD (YQ44_23720).
Step 3: N-(5-Phospho-D-ribosyl)anthranilate <=> 1-(2-Carboxyphenylamino)-1-deoxy-D-ribulose 5-phosphate (R03509, EC 5.3.1.24). Catalysed by phosphoribosylanthranilate isomerase: YQ44_05610, YQ44_16635.
Step 4: 1-(2-Carboxyphenylamino)-1-deoxy-D-ribulose 5-phosphate <=> Indoleglycerol phosphate. 1-(2-Carboxyphenylamino)-1-deoxy-D-ribulose 5-phosphate <=> Indoleglycerol phosphate + CO2 + H2O (R03508, EC 4.1.1.48). Catalysed by indole-3-glycerol phosphate synthase: trpC (YQ44_23725).
Step 5: Indoleglycerol phosphate <=> L-Tryptophan. L-Serine + Indoleglycerol phosphate <=> L-Tryptophan + D-Glyceraldehyde 3-phosphate + H2O (R02722, EC 4.2.1.20). Catalysed by tryptophan synthase alpha chain: YQ44_05620; tryptophan synthase beta chain: YQ44_05615.

[Reaction sequence 9]
Step 1: Acetyl-CoA + Oxaloacetate <=> Citrate. Citrate + CoA <=> Acetyl-CoA + H2O + Oxaloacetate (R00351, EC 2.3.3.1, 2.3.3.5). Catalysed by citrate synthase: gltA (YQ44_06410), YQ44_11855; 2-methylcitrate synthase: YQ44_09140.
Step 2: Citrate <=> cis-Aconitate. Citrate <=> cis-Aconitate + H2O (R01325, EC 4.2.1.3). Catalysed by aconitate hydratase: acnA (YQ44_06360).
Step 3: cis-Aconitate <=> Isocitrate. Isocitrate <=> cis-Aconitate + H2O (R01900, EC 4.2.1.3). Catalysed by aconitate hydratase: acnA.
Step 4: Isocitrate <=> Glyoxylate. Isocitrate <=> Succinate + Glyoxylate (R00479, EC 4.1.3.1). Catalysed by isocitrate/methylisocitrate lyase: YQ44_07620, YQ44_21090.
Step 5: Acetyl-CoA + Glyoxylate <=> (S)-Malate. (S)-Malate + CoA <=> Acetyl-CoA + H2O + Glyoxylate (R00472, EC 2.3.3.9). Catalysed by malate synthase: YQ44_10415.
Step 6: (S)-Malate <=> Oxaloacetate. (S)-Malate + NAD+ <=> Oxaloacetate + NADH + H+ (R00342, EC 1.1.1.37). Catalysed by malate dehydrogenase: YQ44_06375.

[Reaction sequence 10]
Step 1: L-Aspartate <=> 4-Phospho-L-aspartate. ATP + L-Aspartate <=> ADP + 4-Phospho-L-aspartate (R00480, EC 2.7.2.4). Catalysed by aspartate kinase: YQ44_16855.
Step 2: 4-Phospho-L-aspartate <=> L-Aspartate 4-semialdehyde. L-Aspartate 4-semialdehyde + Orthophosphate + NADP+ <=> 4-Phospho-L-aspartate + NADPH + H+ (R02291, EC 1.2.1.11). Catalysed by aspartate-semialdehyde dehydrogenase: YQ44_05595.
Step 3: L-Aspartate 4-semialdehyde <=> L-Homoserine. L-Homoserine + NAD+ <=> L-Aspartate 4-semialdehyde + NADH + H+ (R01773, EC 1.1.1.3). Catalysed by homoserine dehydrogenase: YQ44_05825. Alternatively: L-Homoserine + NADP+ <=> L-Aspartate 4-semialdehyde + NADPH + H+ (R01775, EC 1.1.1.3). Catalysed by homoserine dehydrogenase: YQ44_05825.
Step 4: L-Homoserine <=> O-Phospho-L-homoserine. ATP + L-Homoserine <=> ADP + O-Phospho-L-homoserine (R01771, EC 2.7.1.39). Catalysed by homoserine kinase type II: YQ44_23040.
Step 5: O-Phospho-L-homoserine <=> L-Threonine. O-Phospho-L-homoserine + H2O <=> L-Threonine + Orthophosphate (R01466, EC 4.2.3.1). Catalysed by threonine synthase: YQ44_13220.

[Reaction sequence 11]
Step 1: 3-Methyl-2-oxobutanoic acid + Acetyl-CoA <=> alpha-Isopropylmalate. alpha-Isopropylmalate + CoA <=> Acetyl-CoA + 3-Methyl-2-oxobutanoic acid + H2O (R01213, EC 2.3.3.13). Catalysed by 2-isopropylmalate synthase: YQ44_07075, YQ44_15935.
Step 2: alpha-Isopropylmalate <=> (2R,3S)-3-Isopropylmalate. alpha-Isopropylmalate <=> 2-Isopropylmaleate + H2O (R03968, EC 4.2.1.33). Catalysed by 3-isopropylmalate/(R)-2-methylmalate dehydratase large subunit: YQ44_05580; 3-isopropylmalate/(R)-2-methylmalate dehydratase small subunit: YQ44_05585. Then: (2R,3S)-3-Isopropylmalate <=> 2-Isopropylmaleate + H2O (R04001, EC 4.2.1.33). Catalysed by 3-isopropylmalate/(R)-2-methylmalate dehydratase large subunit: YQ44_05580; 3-isopropylmalate/(R)-2-methylmalate dehydratase small subunit: YQ44_05585.
Step 3: (2R,3S)-3-Isopropylmalate => 4-Methyl-2-oxopentanoate. (2R,3S)-3-Isopropylmalate + NAD+ <=> (2S)-2-Isopropyl-3-oxosuccinate + NADH + H+ (R04426, EC 1.1.1.85). Catalysed by 3-isopropylmalate dehydrogenase: YQ44_05590. Then: 4-Methyl-2-oxopentanoate + CO2 <=> (2S)-2-Isopropyl-3-oxosuccinate (R01652). Non-enzymatic.

[Reaction sequence 12]
Step 1: D-Glucose 1-phosphate <=> dTDP-glucose. dTTP + D-Glucose 1-phosphate <=> Diphosphate + dTDP-glucose (R02328, EC 2.7.7.24). Catalysed by glucose-1-phosphate thymidylyltransferase: YQ44_01010.
Step 2: dTDP-glucose <=> dTDP-4-oxo-6-deoxy-D-glucose. dTDP-glucose <=> dTDP-4-oxo-6-deoxy-D-glucose + H2O (R06513, EC 4.2.1.46). Catalysed by dTDP-glucose 4,6-dehydratase: YQ44_01015.
Step 3: dTDP-4-oxo-6-deoxy-D-glucose <=> dTDP-4-dehydro-beta-L-rhamnose (R06514, EC 5.1.3.13). Catalysed by dTDP-4-dehydrorhamnose 3,5-epimerase: YQ44_01005.
Step 4: dTDP-4-dehydro-beta-L-rhamnose <=> dTDP-L-rhamnose. dTDP-L-rhamnose + NADP+ <=> dTDP-4-dehydro-beta-L-rhamnose + NADPH + H+ (R02777, EC 1.1.1.133). Catalysed by dTDP-4-dehydrorhamnose reductase: YQ44_01000.

[Reaction sequence 13]
Step 1: L-Tryptophan <=> IPA imine. L-Tryptophan + Oxygen <=> IPA imine + Hydrogen peroxide (R11119, EC 1.4.3.-). Catalysed by tryptophan oxidase VioA: YQ44_10570.
Step 2: IPA imine <=> Protodeoxyviolaceinic acid. 2 IPA imine <=> Protodeoxyviolaceinic acid (R11131). Catalysed by violacein biosynthesis protein VioB: YQ44_10565; violacein biosynthesis protein VioE: YQ44_10550.
Step 3: Protodeoxyviolaceinic acid <=> Protoviolaceinic acid. Protodeoxyviolaceinic acid + NADPH + Oxygen + H+ <=> Protoviolaceinic acid + NADP+ + H2O (R11134, EC 1.14.13.217). Catalysed by protodeoxyviolaceinate monooxygenase: YQ44_10555.
Step 4: Protoviolaceinic acid <=> Violaceinic acid. Protoviolaceinic acid + Oxygen + NADPH + H+ <=> Violaceinic acid + NADP+ + H2O (R11135, EC 1.14.13.224). Catalysed by violacein synthase: YQ44_10560.
Step 5: Violaceinic acid => Violacein. Violaceinic acid + Oxygen <=> Violacein + CO2 + H2O (R11136). Non-enzymatic.

[Reaction sequence 14]
Step 1: Chorismate <=> Prephenate (R01715, EC 5.4.99.5). Catalysed by chorismate mutase / prephenate dehydratase: YQ44_20280.
Step 2: Prephenate <=> Phenylpyruvate. Prephenate <=> Phenylpyruvate + H2O + CO2 (R01373, EC 4.2.1.51). Catalysed by chorismate mutase / prephenate dehydratase: YQ44_20280.
Step 3: Phenylpyruvate <=> L-Phenylalanine. L-Phenylalanine + 2-Oxoglutarate <=> Phenylpyruvate + L-Glutamate (R00694, EC 2.6.1.57, 2.6.1.9). Catalysed by histidinol-phosphate aminotransferase: YQ44_17890, YQ44_20275, YQ44_27445; aromatic-amino-acid transaminase: YQ44_06720.

[Reaction sequence 15]
Step 1: L-Serine <=> O-Acetyl-L-serine. L-Serine + Acetyl-CoA <=> O-Acetyl-L-serine + CoA (R00586, EC 2.3.1.30). Catalysed by serine O-acetyltransferase: YQ44_16310, YQ44_16975, YQ44_19750, YQ44_24230.
Step 2: O-Acetyl-L-serine + Hydrogen sulfide <=> L-Cysteine. O-Acetyl-L-serine + Hydrogen sulfide <=> L-Cysteine + Acetate (R00897, EC 2.5.1.47). Catalysed by cysteine synthase: YQ44_01485.

[Reaction sequence 16]
Step 1: D-Glyceraldehyde 3-phosphate + Pyruvate <=> 1-Deoxy-D-xylulose 5-phosphate. Pyruvate + D-Glyceraldehyde 3-phosphate <=> 1-Deoxy-D-xylulose 5-phosphate + CO2 (R05636, EC 2.2.1.7). Catalysed by 1-deoxy-D-xylulose-5-phosphate synthase: YQ44_22985.
Step 2: 1-Deoxy-D-xylulose 5-phosphate <=> 2-C-Methyl-D-erythritol 4-phosphate. 2-C-Methyl-D-erythritol 4-phosphate + NADP+ <=> 1-Deoxy-D-xylulose 5-phosphate + NADPH + H+ (R05688, EC 1.1.1.267). Catalysed by 1-deoxy-D-xylulose-5-phosphate reductoisomerase: YQ44_14695.
Step 3: 2-C-Methyl-D-erythritol 4-phosphate <=> 4-(Cytidine 5'-diphospho)-2-C-methyl-D-erythritol. 2-C-Methyl-D-erythritol 4-phosphate + CTP <=> 4-(Cytidine 5'-diphospho)-2-C-methyl-D-erythritol + Diphosphate (R05633, EC 2.7.7.60). Catalysed by 2-C-methyl-D-erythritol 4-phosphate cytidylyltransferase: YQ44_07230.
Step 4: 4-(Cytidine 5'-diphospho)-2-C-methyl-D-erythritol <=> 2-Phospho-4-(cytidine 5'-diphospho)-2-C-methyl-D-erythritol. 4-(Cytidine 5'-diphospho)-2-C-methyl-D-erythritol + ATP <=> 2-Phospho-4-(cytidine 5'-diphospho)-2-C-methyl-D-erythritol + ADP (R05634, EC 2.7.1.148). Catalysed by 4-diphosphocytidyl-2-C-methyl-D-erythritol kinase: ipk (YQ44_24665).
Step 5: 2-Phospho-4-(cytidine 5'-diphospho)-2-C-methyl-D-erythritol <=> 2-C-Methyl-D-erythritol 2,4-cyclodiphosphate. 2-Phospho-4-(cytidine 5'-diphospho)-2-C-methyl-D-erythritol <=> 2-C-Methyl-D-erythritol 2,4-cyclodiphosphate + CMP (R05637, EC 4.6.1.12). Catalysed by 2-C-methyl-D-erythritol 2,4-cyclodiphosphate synthase: YQ44_07235.

The pathway described above: Biosynthesis of secondary metabolites - Janthinobacterium sp. 1_2014MBL_MicDiv
KEGG pathway jaz01110
Class: Pathway map
